One subsystem of 1415775.6 (emmamglass/Bacterial_Pathogens_GENRE_Database), a genome-scale metabolic model of Clostridium baratii str. Sullivan: 4 reactions and 6 genes.
The model file names no subsystems; reactions are grouped by the subsystem or pathway that their identifiers have in BiGG, VMH, KEGG or MetaCyc, so a group may be only a fragment of its pathway.
Gene identifiers with a prefix, such as dal:Dalk_4207, appear to be sequence matches in KEGG and can belong to other species.

1. dimethyl sulfide:menaquinone oxidoreductase, EC 1.8.5.3
   Methyl sulfide + H2O + mql7 <=> DMSO + Menaquinol  (cytosol)
   Genes: dal:Dalk_4207

2. alkanesulfonate, reduced-FMN:oxygen oxidoreductase, EC 1.14.14.5
   Alkanesulfonate + O2 + FMNH2 <=> H2O + FMN + Sulfite + RCHO  (cytosol)
   Genes: pam:PANA_1376 or prd:F7984_07515

3. 3'-Phospho-5'-Adenylyl Sulfate 3'-Phosphohydrolase, EC 3.1.3.7
   H2O + 3-phosphoadenylylsulfate => Phosphate + APS  (cytosol)
   Genes: epo:Epro_0792 or cbv:U729_2785

4. Amp,Sulfite:Acceptor Oxidoreductase (Adenosine-5'-Phosphosulfate-Forming), EC 1.8.99.2
   APS + FADH2 => FAD + AMP + H+ + Sulfite  (cytosol)
   Genes: rob:CK5_24520

Genes: dal:Dalk_4207, pam:PANA_1376, prd:F7984_07515, rob:CK5_24520, epo:Epro_0792, cbv:U729_2785

Subsystem: Sulfur metabolism